Metabolic pathways - Phyllopteryx taeniolatus (common seadragon) (part 11 of 13)
KEGG pathway ptao01100
Organism: Phyllopteryx taeniolatus (common seadragon) (Eukaryotes > Animals > Fishes > other Teleostei)
Derived from the reference map by orthology, which does not show that the pathway is active here.

Further reactions:
  1-Diphosinositol pentakisphosphate <=> 1D-myo-Inositol 1,5-bis(diphosphate) 2,3,4,6-tetrakisphosphate. ATP + 1-Diphosinositol pentakisphosphate <=> ADP + 1D-myo-Inositol 1,5-bis(diphosphate) 2,3,4,6-tetrakisphosphate (R10548, EC 2.7.4.21). Catalysed by inositol-hexakisphosphate 5-kinase: ip6k1 (133483137), 133483350, 133484199.
  Phytic acid <=> 5-PP-InsP5. ATP + Phytic acid <=> ADP + 5-PP-InsP5 (R09087, EC 2.7.4.21). Catalysed by inositol-hexakisphosphate 5-kinase: ip6k1, 133483350, 133484199.
  5-PP-InsP5 <=> 1D-myo-Inositol 1,5-bis(diphosphate) 2,3,4,6-tetrakisphosphate. ATP + 5-PP-InsP5 <=> ADP + 1D-myo-Inositol 1,5-bis(diphosphate) 2,3,4,6-tetrakisphosphate (R08964, EC 2.7.4.24). Catalysed by inositol-hexakisphosphate/diphosphoinositol-pentakisphosphate 1-kinase: ppip5k1a, ppip5k1b.
  Calcidiol <=> Secalciferol. Calcidiol + 2 Reduced adrenal ferredoxin + 2 H+ + Oxygen <=> Secalciferol + 2 Oxidized adrenal ferredoxin + H2O (R09516, EC 1.14.15.16). Catalysed by vitamin D3 24-hydroxylase: cyp24a1 (133483835).
  Calcitriol <=> Calcitetrol. Calcitriol + 2 Reduced adrenal ferredoxin + 2 H+ + Oxygen <=> Calcitetrol + 2 Oxidized adrenal ferredoxin + H2O (R09515, EC 1.14.15.16). Catalysed by vitamin D3 24-hydroxylase: cyp24a1.
  1-Acylglycerol <=> 1-Acyl-sn-glycerol 3-phosphate. ATP + 1-Acylglycerol <=> ADP + 1-Acyl-sn-glycerol 3-phosphate (R02757, EC 2.7.1.94). Catalysed by acylglycerol kinase: agk (133478748).
  1-Acylglycerol <=> 1,2-Diacyl-sn-glycerol. Acyl-CoA + 1-Acylglycerol <=> CoA + 1,2-Diacyl-sn-glycerol (R03755, EC 2.3.1.22). Catalysed by 2-acylglycerol O-acyltransferase 2: mogat2 (133467651), mogat3a (133472353).
  1-Acylglycerol <=> 1,2-Diacyl-sn-glycerol. 2,3-Dehydroacyl-CoA + 1-Acylglycerol <=> CoA + 1,2-Diacyl-sn-glycerol (R03756, EC 2.3.1.22). Catalysed by 2-acylglycerol O-acyltransferase 2: mogat2, mogat3a.
  Lactosylceramide <=> Globotriaosylceramide. H2O + Globotriaosylceramide <=> D-Galactose + Lactosylceramide (R05961, EC 3.2.1.22). Catalysed by alpha-galactosidase: gla.
  Globotriaosylceramide <=> Globoside. H2O + Globoside <=> N-Acetyl-D-galactosamine + Globotriaosylceramide (R05963, EC 3.2.1.52). Catalysed by hexosaminidase: hexb.
  Galactosylgloboside <=> Monosialylgalactosylgloboside. CMP-N-acetylneuraminate + Galactosylgloboside <=> CMP + Monosialylgalactosylgloboside (R05967, EC 2.4.3.2). Catalysed by beta-galactoside alpha-2,3-sialyltransferase (sialyltransferase 4A): 133471080; beta-galactoside alpha-2,3-sialyltransferase (sialyltransferase 4B): st3gal2.
  Monosialylgalactosylgloboside <=> V3(NeuAc)2-Gb5Cer. Monosialylgalactosylgloboside + CMP-N-acetylneuraminate <=> V3(NeuAc)2-Gb5Cer + CMP (R13175, EC 2.4.3.8). Catalysed by alpha-N-acetylneuraminate alpha-2,8-sialyltransferase (sialyltransferase 8A): st8sia1.
  GM3 <=> GM2. UDP-N-acetyl-D-galactosamine + GM3 <=> UDP + GM2 (R05939, EC 2.4.1.92). Catalysed by (N-Acetylneuraminyl)-galactosylglucosylceramide N-acetylgalactosaminyltransferase: b4galnt1a (133478538), b4galnt1b (133483763).
  GM2 <=> GM1. UDP-D-galactose + GM2 <=> UDP + GM1 (R05941, EC 2.4.1.62). Catalysed by ganglioside galactosyltransferase: b3galt4 (133480686).
  GM1 <=> GD1a. CMP-N-acetylneuraminate + GM1 <=> CMP + GD1a (R05942, EC 2.4.3.2). Catalysed by beta-galactoside alpha-2,3-sialyltransferase (sialyltransferase 4A): 133471080; beta-galactoside alpha-2,3-sialyltransferase (sialyltransferase 4B): st3gal2.
  GD1a <=> GT1a. CMP-N-acetylneuraminate + GD1a <=> CMP + GT1a (R05943, EC 2.4.3.-). Catalysed by alpha-N-acetyl-neuraminate alpha-2,8-sialyltransferase (sialyltransferase 8E): st8sia5.
  GM2 <=> GM1. GM1 + H2O <=> GM2 + D-Galactose (R06010, EC 3.2.1.23). Catalysed by beta-galactosidase: glb1.
  GM3 <=> GM2. GM2 + H2O <=> GM3 + N-Acetyl-D-galactosamine (R06004, EC 3.2.1.52). Catalysed by hexosaminidase: hexb.
  GD3 <=> GD2. UDP-N-acetyl-D-galactosamine + GD3 <=> UDP + GD2 (R05946, EC 2.4.1.92). Catalysed by (N-Acetylneuraminyl)-galactosylglucosylceramide N-acetylgalactosaminyltransferase: b4galnt1a, b4galnt1b.
  GD2 <=> GD1b. UDP-D-galactose + GD2 <=> UDP + GD1b (R05948, EC 2.4.1.62). Catalysed by ganglioside galactosyltransferase: b3galt4.
  GD1b <=> GT1b. CMP-N-acetylneuraminate + GD1b <=> CMP + GT1b (R05949, EC 2.4.3.2). Catalysed by beta-galactoside alpha-2,3-sialyltransferase (sialyltransferase 4A): 133471080; beta-galactoside alpha-2,3-sialyltransferase (sialyltransferase 4B): st3gal2.
  GT1b <=> GQ1b. CMP-N-acetylneuraminate + GT1b <=> CMP + GQ1b (R05950, EC 2.4.99.-). Catalysed by alpha-N-acetyl-neuraminate alpha-2,8-sialyltransferase (sialyltransferase 8E): st8sia5.
  GT3 <=> GT2. UDP-N-acetyl-D-galactosamine + GT3 <=> UDP + GT2 (R05952, EC 2.4.1.92). Catalysed by (N-Acetylneuraminyl)-galactosylglucosylceramide N-acetylgalactosaminyltransferase: b4galnt1a, b4galnt1b.
  GT2 <=> GT1c. UDP-D-galactose + GT2 <=> UDP + GT1c (R05953, EC 2.4.1.62). Catalysed by ganglioside galactosyltransferase: b3galt4.
  Choline phosphate <=> Choline. Choline phosphate + H2O <=> Choline + Orthophosphate (R06871, EC 3.1.3.75). Catalysed by phosphoethanolamine/phosphocholine phosphatase: phospho1 (133465866), 133469467.
  Phosphatidylethanolamine <=> Phosphatidate. Phosphatidylethanolamine + H2O <=> Ethanolamine + Phosphatidate (R02051, EC 3.1.4.4). Catalysed by phospholipase D1/2: pld2, 133470472, pld1a; phospholipase D3/4: pld3, pld7, 133487618.
  Phosphatidylethanolamine <=> Phosphatidylserine. Phosphatidylethanolamine + L-Serine <=> Phosphatidylserine + Ethanolamine (R07376, EC 2.7.8.29). Catalysed by phosphatidylserine synthase 2: ptdss2 (133478016).
  CDP-diacylglycerol <=> Phosphatidylglycerophosphate. CDP-diacylglycerol + sn-Glycerol 3-phosphate <=> CMP + Phosphatidylglycerophosphate (R01801, EC 2.7.8.5). Catalysed by CDP-diacylglycerol---glycerol-3-phosphate 3-phosphatidyltransferase: 133469257.
  CDP-diacylglycerol + Phosphatidylglycerol <=> Cardiolipin. Phosphatidylglycerol + CDP-diacylglycerol <=> Cardiolipin + CMP (R02030, EC 2.7.8.41). Catalysed by cardiolipin synthase (CMP-forming): crls1 (133485887).
  D-Glucose 6-phosphate <=> D-Glucose. ATP + D-Glucose <=> ADP + D-Glucose 6-phosphate (R00299, EC 2.7.1.1, 2.7.1.2). Catalysed by hexokinase: 133467726, 133474336, hk2, 133476611; glucokinase: gck.
  D-Glucose 6-phosphate <=> D-Glucose. D-Glucose 6-phosphate + H2O <=> D-Glucose + Orthophosphate (R00303, EC 3.1.3.9). Catalysed by glucose-6-phosphatase: g6pc1a.2, g6pc1a.1, g6pc3, 133486719.
  D-Glucose 6-phosphate <=> D-Fructose 6-phosphate (R00771, EC 5.3.1.9). Catalysed by glucose-6-phosphate isomerase: gpib, gpia.
  D-Glucose 6-phosphate <=> 1D-myo-Inositol 3-phosphate (R07324, EC 5.5.1.4). Catalysed by myo-inositol-1-phosphate synthase: 133488339.
  D-Ornithine <=> 5-Amino-2-oxopentanoic acid. D-Ornithine + H2O + Oxygen <=> 5-Amino-2-oxopentanoic acid + Ammonia + Hydrogen peroxide (R02457, EC 1.4.3.3). Catalysed by D-amino-acid oxidase: 133475470.
  Lactosylceramide <=> Glucosylceramide. Lactosylceramide + H2O <=> Glucosylceramide + D-Galactose (R03355, EC 3.2.1.23). Catalysed by beta-galactosidase: glb1.
  Lactosylceramide <=> GA2. UDP-N-acetyl-D-galactosamine + Lactosylceramide <=> UDP + GA2 (R05938, EC 2.4.1.92). Catalysed by (N-Acetylneuraminyl)-galactosylglucosylceramide N-acetylgalactosaminyltransferase: b4galnt1a, b4galnt1b.
  GA2 <=> Asialo-GM1. UDP-D-galactose + GA2 <=> UDP + Asialo-GM1 (R05956, EC 2.4.1.62). Catalysed by ganglioside galactosyltransferase: b3galt4.
  Asialo-GM1 <=> GM1b. CMP-N-acetylneuraminate + Asialo-GM1 <=> CMP + GM1b (R05957, EC 2.4.3.2). Catalysed by beta-galactoside alpha-2,3-sialyltransferase (sialyltransferase 4A): 133471080; beta-galactoside alpha-2,3-sialyltransferase (sialyltransferase 4B): st3gal2.
  GM1b <=> GD1c. CMP-N-acetylneuraminate + GM1b <=> CMP + GD1c (R05958). Catalysed by alpha-N-acetyl-neuraminate alpha-2,8-sialyltransferase (sialyltransferase 8E): st8sia5.
  Lactosylceramide <=> Lactosylceramide sulfate. 3'-Phosphoadenylyl sulfate + Lactosylceramide <=> Adenosine 3',5'-bisphosphate + Lactosylceramide sulfate (R12960, EC 2.8.2.11). Catalysed by galactosylceramide sulfotransferase: gal3st1a, gal3st1b.
  Lactosylceramide sulfate <=> Gangliotriaosylceramide-II3 sulfate. UDP-N-acetyl-D-galactosamine + Lactosylceramide sulfate <=> UDP + Gangliotriaosylceramide-II3 sulfate (R12962, EC 2.4.1.92). Catalysed by (N-Acetylneuraminyl)-galactosylglucosylceramide N-acetylgalactosaminyltransferase: b4galnt1a, b4galnt1b.
  Lactosylceramide sulfate <=> Gangliotriaosylceramide-II3 sulfate. Gangliotriaosylceramide-II3 sulfate + H2O <=> Lactosylceramide sulfate + N-Acetyl-D-galactosamine (R12963, EC 3.2.1.52). Catalysed by hexosaminidase: hexb.
  Lactosylceramide <=> Lactosylceramide sulfate. Lactosylceramide sulfate + H2O <=> Lactosylceramide + Sulfate (R12961, EC 3.1.6.8). Catalysed by arylsulfatase A: arsa.
  Glutathione <=> Cys-Gly. Glutathione + H2O <=> Cys-Gly + L-Glutamate (R00494, EC 3.4.19.13). Catalysed by gamma-glutamyltranspeptidase / glutathione hydrolase: 133466856, 133481041; gamma-glutamyltranspeptidase / glutathione hydrolase / leukotriene-C4 hydrolase: ggt5b (133464984), 133465235, ggt1a (133474624), ggt5a (133474626).
  Cys-Gly <=> Glycine + L-Cysteine. Cys-Gly + H2O <=> L-Cysteine + Glycine (R00899, EC 3.4.11.1, 3.4.11.2). Catalysed by leucyl aminopeptidase: zgc:152830 (133475167); aminopeptidase N: 133474109, anpeplb (133477712), anpepb.1 (133477800), 133477801, 133478304; cytosol aminopeptidase: lap3 (133476717).
  Glutathione <=> (5-L-Glutamyl)-L-amino acid. Glutathione + L-Amino acid <=> Cys-Gly + (5-L-Glutamyl)-L-amino acid (R01262, EC 2.3.2.2). Catalysed by gamma-glutamyltranspeptidase / glutathione hydrolase: 133466856, 133481041; gamma-glutamyltranspeptidase / glutathione hydrolase / leukotriene-C4 hydrolase: ggt5b, 133465235, ggt1a, ggt5a.
  (5-L-Glutamyl)-L-amino acid <=> 5-Oxoproline. (5-L-Glutamyl)-L-amino acid <=> 5-Oxoproline + L-Amino acid (R03749, EC 4.3.2.9). Catalysed by gamma-glutamylcyclotransferase: 133471207, 133479709.
  Glutathione <=> R-S-Glutathione. RX + Glutathione <=> Halide + R-S-Glutathione (R03522, EC 2.5.1.18). Catalysed by glutathione S-transferase: 133470803, 133470804, 133472080, 133472081, 133475746, gstt1a (133475826), 133485402, 133485406, gsta.1 (133485445), mgst3b (133487360), mgst3a (133488594); glutathione S-transferase kappa 1: 133479027; glutathione transferase: lancl1 (133480158).
  R-S-Glutathione <=> R-S-Cysteinylglycine. R-S-Glutathione + H2O <=> R-S-Cysteinylglycine + L-Glutamate (R03916, EC 2.3.2.2). Catalysed by gamma-glutamyltranspeptidase / glutathione hydrolase: 133466856, 133481041; gamma-glutamyltranspeptidase / glutathione hydrolase / leukotriene-C4 hydrolase: ggt5b, 133465235, ggt1a, ggt5a.
  R-S-Cysteinylglycine <=> S-Substituted L-cysteine. R-S-Cysteinylglycine + H2O <=> S-Substituted L-cysteine + Glycine (R04951, EC 3.4.11.1, 3.4.11.2). Catalysed by leucyl aminopeptidase: zgc:152830; aminopeptidase N: 133474109, anpeplb, anpepb.1, 133477801, 133478304; cytosol aminopeptidase: lap3.
  S-Substituted L-cysteine <=> S-Substituted N-acetyl-L-cysteine. Acetyl-CoA + S-Substituted L-cysteine <=> CoA + S-Substituted N-acetyl-L-cysteine (R04950, EC 2.3.1.80). Catalysed by N-acetyltransferase 8: 133474620, 133487378.
  Glutathione disulfide <=> Glutathione. 2 Glutathione + NADP+ <=> Glutathione disulfide + NADPH + H+ (R00115, EC 1.8.1.7). Catalysed by glutathione reductase (NADPH): gsr (133485311).
  Glutathione <=> 5-Oxoproline + Cys-Gly. Glutathione <=> Cys-Gly + 5-Oxoproline (R11861, EC 4.3.2.7). Catalysed by glutathione-specific gamma-glutamylcyclotransferase: chac1 (133467999), chac2 (133469669), 133488276.
  Glutathione disulfide <=> Glutathione. Hydrogen peroxide + 2 Glutathione <=> Glutathione disulfide + 2 H2O (R00274, EC 1.11.1.9). Catalysed by glutathione peroxidase: gpx9 (133469248), gpx8 (133475087), gpx7 (133480340), gpx1b (133483428), gpx1a (133483621), gpx3 (133484639), gpx2 (133488076).
  Glutathione disulfide <=> Glutathione. Insulin + 2 Glutathione <=> Reduced insulin + Glutathione disulfide (R02824, EC 1.8.4.2). Catalysed by protein-disulfide reductase (glutathione): txndc12 (133488845).
  Glutathione disulfide <=> Glutathione. Lipid hydroperoxide + 2 Glutathione <=> Lipid + Glutathione disulfide + 2 H2O (R03167, EC 1.11.1.12). Catalysed by phospholipid-hydroperoxide glutathione peroxidase: gpx4a (133480984), 133489082.
  Glutathione disulfide <=> Glutathione. Protein dithiol + Glutathione disulfide <=> Protein disulfide + 2 Glutathione (R03915, EC 1.8.4.2). Catalysed by protein-disulfide reductase (glutathione): txndc12.
  Glutathione disulfide <=> Glutathione. 2 Glutathione + ROOH <=> Glutathione disulfide + H2O + ROH (R12578, EC 1.11.1.27). Catalysed by peroxiredoxin 6: prdx6.
  Lc4Cer <=> 3'-isoLM1. CMP-N-acetylneuraminate + Lc4Cer <=> CMP + 3'-isoLM1 (R06153, EC 2.4.3.6). Catalysed by N-acetyllactosaminide alpha-2,3-sialyltransferase (sialyltransferase 6): st3gal3b (133489241); beta-galactoside alpha-2,3-sialyltransferase (sialyltransferase 4C): st3gal4 (133482005).
  Paragloboside <=> nLc5Cer. UDP-N-acetyl-D-glucosamine + Paragloboside <=> UDP + nLc5Cer (R05975, EC 2.4.1.149). Catalysed by N-acetyllactosaminide beta-1,3-N-acetylglucosaminyltransferase: b3gnt2a (133476588), 133484605, b3gnt2b (133485516), si:dkey-175m17.6 (133490285); beta-1,3-N-acetylglucosaminyltransferase 3: 133480587.
  nLc5Cer <=> nLc6Cer. UDP-D-galactose + nLc5Cer <=> UDP + nLc6Cer (R06033, EC 2.4.1.-). Catalysed by beta-1,4-galactosyltransferase 1: 133469982, b4galt1l; beta-1,4-galactosyltransferase 3: si:dkey-199f5.8, 133485678, b4galt3; beta-1,4-galactosyltransferase 4: b4galt4.
  IV2Fuc-nLc4Cer <=> III3,IV2Fuc-nLc4Cer. GDP-L-fucose + IV2Fuc-nLc4Cer <=> GDP + III3,IV2Fuc-nLc4Cer (R06095, EC 2.4.1.152, 2.4.1.-). Catalysed by 4-galactosyl-N-acetylglucosaminide 3-alpha-L-fucosyltransferase: 133488198, 133488249; galactoside alpha-1,3-fucosyltransferase 4: 133482484.
  Paragloboside <=> III3Fuc-nLc4Cer. GDP-L-fucose + Paragloboside <=> GDP + III3Fuc-nLc4Cer (R06025, EC 2.4.1.152, 2.4.1.-). Catalysed by 4-galactosyl-N-acetylglucosaminide 3-alpha-L-fucosyltransferase: 133488198, 133488249; galactoside alpha-1,3-fucosyltransferase 4: 133482484.
  Dolichyl diphosphate <=> Dolichyl phosphate. Dolichyl diphosphate + H2O <=> Dolichyl phosphate + Orthophosphate (R01004, EC 3.6.1.43). Catalysed by dolichyldiphosphatase: dolpp1 (133490300).
  Peptide <=> L-Proline. Peptide + H2O <=> L-Proline + Peptide (R00135, EC 3.4.11.5). Catalysed by cytosol aminopeptidase: lap3.
  Pyridoxal <=> Pyridoxal phosphate. Pyridoxal phosphate + H2O <=> Pyridoxal + Orthophosphate (R00173, EC 3.1.3.74). Catalysed by pyridoxal phosphatase: pdxp; pyridoxal phosphate phosphatase PHOSPHO2: phospho2.
  P1,P3-Bis(5'-adenosyl) triphosphate <=> ADP. P1,P3-Bis(5'-adenosyl) triphosphate + H2O <=> ADP + AMP (R00187, EC 3.6.1.29). Catalysed by ectonucleotide pyrophosphatase/phosphodiesterase family member 4: enpp4 (133488965).
  4-Hydroxy-2-oxoglutarate <=> Glyoxylate. 4-Hydroxy-2-oxoglutarate <=> Pyruvate + Glyoxylate (R00470, EC 4.1.3.16). Catalysed by 4-hydroxy-2-oxoglutarate aldolase: hoga1.
  L-Asparagine <=> L-Aspartate. L-Asparagine + H2O <=> L-Aspartate + Ammonia (R00485, EC 3.5.1.1). Catalysed by L-asparaginase / beta-aspartyl-peptidase: asrgl1 (133485787), si:dkey-103j14.5 (133485914).
  L-Asparagine <=> L-Aspartate. ATP + L-Aspartate + L-Glutamine + H2O <=> AMP + Diphosphate + L-Asparagine + L-Glutamate (R00578, EC 6.3.5.4). Catalysed by asparagine synthase (glutamine-hydrolysing): asns (133470920).
  ITP <=> IDP. ITP + H2O <=> IDP + Orthophosphate (R00719, EC 3.6.1.5). Catalysed by apyrase: entpd1, entpd3.
  IDP <=> IMP. IDP + H2O <=> IMP + Orthophosphate (R00961, EC 3.6.1.5, 3.6.1.6, 3.6.1.64). Catalysed by apyrase: entpd1, entpd3; ectonucleoside triphosphate diphosphohydrolase 5/6: 133468745, entpd5a; soluble calcium-activated nucleotidase 1: cant1a, cant1b; ectonucleoside triphosphate diphosphohydrolase 4: entpd4; U8 snoRNA-decapping enzyme: zgc:103759 (133481809).
  ITP <=> IMP. ITP + H2O <=> IMP + Diphosphate (R00720, EC 3.6.1.66). Catalysed by XTP/dITP diphosphohydrolase: itpa.
  ITP <=> IDP. ATP + IDP <=> ADP + ITP (R00722, EC 2.7.4.6). Catalysed by nucleoside-diphosphate kinase: nme3, 133466455, nme4, nme6, 133469340, nme7; adenylate/nucleoside-diphosphate kinase: ak9.
  Ethanol <=> Acetaldehyde. Ethanol + NADP+ <=> Acetaldehyde + NADPH + H+ (R00746, EC 1.1.1.2). Catalysed by alcohol dehydrogenase (NADP+): akr1a1a.
  Ethanol <=> Acetaldehyde. Ethanol + NAD+ <=> Acetaldehyde + NADH + H+ (R00754, EC 1.1.1.1). Catalysed by S-(hydroxymethyl)glutathione dehydrogenase / alcohol dehydrogenase: 133484646, 133487350.
  D-Sorbitol <=> D-Fructose. D-Sorbitol + NAD+ <=> D-Fructose + NADH + H+ (R00875, EC 1.1.1.14). Catalysed by L-iditol 2-dehydrogenase: sord.
  P1,P4-Bis(5'-uridyl) tetraphosphate <=> UTP. P1,P4-Bis(5'-uridyl) tetraphosphate + H2O <=> UTP + UMP (R00969, EC 3.6.1.17). Catalysed by bis(5'-nucleosidyl)-tetraphosphatase: nudt2.
  Dolichyl phosphate D-mannose <=> GDP-mannose + Dolichyl phosphate. GDP-mannose + Dolichyl phosphate <=> GDP + Dolichyl phosphate D-mannose (R01009, EC 2.4.1.83). Catalysed by dolichol-phosphate mannosyltransferase: dpm1 (133485411); dolichol phosphate-mannose biosynthesis regulatory protein: dpm2; dolichol-phosphate mannosyltransferase subunit 3: dpm3 (133471328).
  D-Ribose <=> D-Ribose 5-phosphate. ATP + D-Ribose <=> ADP + D-Ribose 5-phosphate (R01051, EC 2.7.1.15). Catalysed by ribokinase: rbks (133487610).
  ADP-ribose <=> D-Ribose 5-phosphate. ADP-ribose + H2O <=> AMP + D-Ribose 5-phosphate (R01054, EC 3.6.1.13, 3.6.1.53). Catalysed by manganese-dependent ADP-ribose/CDP-alcohol diphosphatase: adprm (133468877); ADP-ribose diphosphatase / 8-oxo-dGDP phosphatase / ADP-D-ribose pyrophosphorylase: nudt5 (133471714); ADP-ribose diphosphatase: nudt9 (133466095).
  Histamine <=> L-Histidine. L-Histidine <=> Histamine + CO2 (R01167, EC 4.1.1.22). Catalysed by histidine decarboxylase: hdc (133467353).
  P1,P4-Bis(5'-guanosyl) tetraphosphate <=> GTP. P1,P4-Bis(5'-guanosyl) tetraphosphate + H2O <=> GTP + GMP (R01232, EC 3.6.1.17). Catalysed by bis(5'-nucleosidyl)-tetraphosphatase: nudt2.
  2-Oxosuccinamate <=> Oxaloacetate. 2-Oxosuccinamate + H2O <=> Oxaloacetate + Ammonia (R00348, EC 3.5.1.3). Catalysed by omega-amidase: nit2.
  Acyl-[acyl-carrier protein] <=> trans-2,3-Dehydroacyl-[acyl-carrier protein]. Acyl-[acyl-carrier protein] + NADP+ <=> trans-2,3-Dehydroacyl-[acyl-carrier protein] + NADPH + H+ (R01404, EC 1.3.1.-). Catalysed by fatty acid synthase, animal type: fasn; mitochondrial enoyl-[acyl-carrier protein] reductase / trans-2-enoyl-CoA reductase: mecr.
  D-Xylose <=> D-Xylonolactone. D-Xylose + NADP+ <=> D-Xylonolactone + NADPH + H+ (R01430, EC 1.1.1.179). Catalysed by dihydrodiol dehydrogenase / D-xylose 1-dehydrogenase (NADP): 133474189, 133474190.
  D-Xylose <=> Xylitol. Xylitol + NADP+ <=> D-Xylose + NADPH + H+ (R01431, EC 1.1.1.21). Catalysed by aldehyde reductase: 133471589.
  D-Xylose <=> D-Xylulose (R01432, EC 5.3.1.5). Catalysed by xylose isomerase: 133479733.
  Cob(I)alamin <=> Cobamide coenzyme. ATP + Cob(I)alamin <=> Triphosphate + Cobamide coenzyme (R01492, EC 2.5.1.17). Catalysed by cob(I)alamin adenosyltransferase: mmab.
  Deoxycytidine <=> dCMP. dCMP + H2O <=> Deoxycytidine + Orthophosphate (R01664, EC 3.1.3.5, 3.1.3.89). Catalysed by 5'-nucleotidase: 133468721, 133469312, nt5c1aa, nt5c2b, 133487516, 133487523, nt5c2l1; 5'-deoxynucleotidase: hddc2; 5'-nucleotidase: nt5e.
  Deoxycytidine <=> dCMP. ATP + Deoxycytidine <=> ADP + dCMP (R01666, EC 2.7.1.74). Catalysed by deoxycitidine/deoxyadenosine/deoxyguanosine kinase: dck.
  Pyridoxal <=> 4-Pyridoxate. Pyridoxal + Oxygen + H2O <=> 4-Pyridoxate + Hydrogen peroxide (R01709, EC 1.2.3.1). Catalysed by aldehyde oxidase: aox6.
  Pyridoxal <=> Pyridoxamine. Pyridoxamine + H2O + Oxygen <=> Pyridoxal + Ammonia + Hydrogen peroxide (R01710, EC 1.4.3.5). Catalysed by pyridoxamine 5'-phosphate oxidase: pnpo.
  Pyridoxal <=> Pyridoxine. Pyridoxine + Oxygen <=> Pyridoxal + Hydrogen peroxide (R01711, EC 1.4.3.5). Catalysed by pyridoxamine 5'-phosphate oxidase: pnpo.
  (R)-S-Lactoylglutathione <=> (R)-Lactate. (R)-S-Lactoylglutathione + H2O <=> Glutathione + (R)-Lactate (R01736, EC 3.1.2.6). Catalysed by hydroxyacylglutathione hydrolase: hagh (133466067).
  D-Sorbitol <=> alpha-D-Glucose. D-Sorbitol + NADP+ <=> alpha-D-Glucose + NADPH + H+ (R01787, EC 1.1.1.21). Catalysed by aldehyde reductase: 133471589.
  Sedoheptulose <=> Sedoheptulose 7-phosphate. ATP + Sedoheptulose <=> ADP + Sedoheptulose 7-phosphate (R01844, EC 2.7.1.14). Catalysed by sedoheptulokinase: shpk (133467563).
  D-Glucosamine <=> D-Glucosamine 6-phosphate. ATP + D-Glucosamine <=> ADP + D-Glucosamine 6-phosphate (R01961, EC 2.7.1.1). Catalysed by hexokinase: 133467726, 133474336, hk2, 133476611.
  Histamine <=> Imidazole-4-acetaldehyde. Histamine + Oxygen + H2O <=> Imidazole-4-acetaldehyde + Ammonia + Hydrogen peroxide (R02150, EC 1.4.3.22). Catalysed by diamine oxidase: aoc1.
  Imidazole-4-acetaldehyde <=> Imidazole-4-acetate. Imidazole-4-acetaldehyde + NAD+ + H2O <=> Imidazole-4-acetate + NADH + H+ (R04065, EC 1.2.1.3). Catalysed by aldehyde dehydrogenase (NAD+): aldh16a1, aldh3a2b, 133479626, 133482201; aldehyde dehydrogenase family 9 member A1: aldh9a1a.1, aldh9a1b; aldehyde dehydrogenase family 7 member A1: aldh7a1.
  Histamine <=> N-Methylhistamine. S-Adenosyl-L-methionine + Histamine <=> S-Adenosyl-L-homocysteine + N-Methylhistamine (R02155, EC 2.1.1.8). Catalysed by histamine N-methyltransferase: hnmt (133486717).
  N-Methylhistamine <=> Methylimidazole acetaldehyde. N-Methylhistamine + H2O + Oxygen <=> Methylimidazole acetaldehyde + Ammonia + Hydrogen peroxide (R04674, EC 1.4.3.22, 1.4.3.4). Catalysed by monoamine oxidase: maoa; diamine oxidase: aoc1.
  Methylimidazole acetaldehyde <=> Methylimidazoleacetic acid. Methylimidazole acetaldehyde + NAD+ + H2O <=> Methylimidazoleacetic acid + NADH + H+ (R04996, EC 1.2.1.5). Catalysed by aldehyde dehydrogenase (NAD(P)+): aldh3b4.
  5alpha-Pregnane-3,20-dione <=> Progesterone. 5alpha-Pregnane-3,20-dione + NADP+ <=> Progesterone + NADPH + H+ (R02208, EC 1.3.1.22). Catalysed by 3-oxo-5-alpha-steroid 4-dehydrogenase 1: srd5a1; 3-oxo-5-alpha-steroid 4-dehydrogenase 2: srd5a2b; 3-oxo-5-alpha-steroid 4-dehydrogenase 3 / polyprenol reductase: srd5a3.
  Prostaglandin H2 <=> Prostaglandin G2. Prostaglandin H2 + Acceptor + H2O <=> Prostaglandin G2 + Reduced acceptor (R00073, EC 1.14.99.1). Catalysed by prostaglandin-endoperoxide synthase 1: pdcl (133465111), ptgs1 (133474878); prostaglandin-endoperoxide synthase 2: ptgs2b (133480604).
  Prostaglandin G2 <=> Arachidonate. Arachidonate + 2 Oxygen <=> Prostaglandin G2 (R01590, EC 1.14.99.1). Catalysed by prostaglandin-endoperoxide synthase 1: pdcl, ptgs1; prostaglandin-endoperoxide synthase 2: ptgs2b.
  Arachidonate <=> Phosphatidylcholine. Phosphatidylcholine + H2O <=> 1-Acyl-sn-glycero-3-phosphocholine + Arachidonate (R01317, EC 3.1.1.4). Catalysed by secretory phospholipase A2: 133465165, pla2g10, 133474634, pla2g12a, 133477458, pla2g12b; phospholipase B1, membrane-associated: 133468158, si:dkey-177p2.18, 133487563, plb1; cytosolic phospholipase A2: 133480602, pla2g4f.1, 133485850; calcium-independent phospholipase A2: pla2g6; HRAS-like suppressor 3: plaat1l, 133485236.
  Arachidonate <=> 12(S)-HPETE. Arachidonate + Oxygen <=> 12(S)-HPETE (R01596, EC 1.13.11.31). Catalysed by arachidonate 12-lipoxygenase: alox12 (133473005).
  12(S)-HPETE <=> Hepoxilin A3 (R07039, EC 5.4.4.7). Catalysed by hydroperoxy icosatetraenoate dehydratase/isomerase: 133468118, 133468273.
  12(S)-HPETE <=> Hepoxilin B3 (R07040, EC 5.4.4.7). Catalysed by hydroperoxy icosatetraenoate dehydratase/isomerase: 133468118, 133468273.
  Arachidonate <=> 8(S)-HPETE. Arachidonate + Oxygen <=> 8(S)-HPETE (R07053, EC 1.13.11.-). Catalysed by arachidonate 15-lipoxygenase (second type) / 8-lipoxygenase (S-type): 133476835, 133476836, 133476841, 133476842, 133476843.
  Prostaglandin H2 <=> Prostaglandin I2 (R02267, EC 5.3.99.4). Catalysed by prostacyclin synthase: ptgis (133483072), 133483672.
  Prostaglandin D2 <=> Prostaglandin H2. Prostaglandin H2 <=> Prostaglandin D2 (R02266, EC 5.3.99.2). Catalysed by prostaglandin-H2 D-isomerase: 133470318.
  Thromboxane A2 <=> Prostaglandin H2. Prostaglandin H2 <=> Thromboxane A2 (R02268, EC 5.3.99.5). Catalysed by thromboxane-A synthase: tbxas1 (133477566).
  Nicotinamide-beta-riboside <=> Nicotinamide. Nicotinamide-beta-riboside + Orthophosphate <=> Nicotinamide + alpha-D-Ribose 1-phosphate (R02294, EC 2.4.2.1). Catalysed by purine-nucleoside phosphorylase: pnp5a, pnp6, pnp4a, 133488558.
  Nicotinamide-beta-riboside <=> Nicotinamide D-ribonucleotide. Nicotinamide D-ribonucleotide + H2O <=> Nicotinamide-beta-riboside + Orthophosphate (R02323, EC 3.1.3.5). Catalysed by 5'-nucleotidase: 133468721, 133469312, nt5c1aa, nt5c2b, 133487516, 133487523, nt5c2l1; 5'-nucleotidase: nt5e.
  Nicotinamide D-ribonucleotide <=> NAD+. NAD+ + H2O <=> AMP + Nicotinamide D-ribonucleotide (R00103, EC 3.6.1.22, 3.6.1.9). Catalysed by ectonucleotide pyrophosphatase/phosphodiesterase family member 1/3: enpp1, 133471474; NAD+ diphosphatase: nudt12.
  Nicotinamide D-ribonucleotide <=> NAD+. ATP + Nicotinamide D-ribonucleotide <=> Diphosphate + NAD+ (R00137, EC 2.7.7.1, 2.7.7.18). Catalysed by nicotinamide mononucleotide adenylyltransferase: nmnat1, nmnat2, nmnat3.
  Nicotinamide D-ribonucleotide <=> Nicotinamide. Nicotinamide D-ribonucleotide + Diphosphate <=> Nicotinamide + 5-Phospho-alpha-D-ribose 1-diphosphate (R01271, EC 2.4.2.12). Catalysed by nicotinamide phosphoribosyltransferase: nampt1 (133472032).
  Nicotinamide-beta-riboside <=> Nicotinamide D-ribonucleotide. ATP + Nicotinamide-beta-riboside <=> ADP + Nicotinamide D-ribonucleotide (R02324, EC 2.7.1.22). Catalysed by nicotinamide/nicotinate riboside kinase: mibp2, nmrk1, mibp, 133488850.
  Bilirubin <=> Bilirubin beta-diglucuronide. 2 UDP-glucuronate + Bilirubin <=> 2 UDP + Bilirubin beta-diglucuronide (R02389, EC 2.4.1.17). Catalysed by glucuronosyltransferase: ugt5g1, 133474193, 133474199, 133474200, 133474885, 133475756, 133478579, 133486315, 133488410.
  Bilirubin <=> Biliverdin. Bilirubin + NAD+ <=> Biliverdin + NADH + H+ (R02391, EC 1.3.1.24). Catalysed by biliverdin reductase: blvra (133488583); biliverdin reductase / flavin reductase: blvrb (133482614).
  Bilirubin <=> Biliverdin. Bilirubin + NADP+ <=> Biliverdin + NADPH + H+ (R02393, EC 1.3.1.24). Catalysed by biliverdin reductase: blvra; biliverdin reductase / flavin reductase: blvrb.
  Cysteamine <=> Hypotaurine. Cysteamine + Oxygen <=> Hypotaurine (R02467, EC 1.13.11.19). Catalysed by cysteamine dioxygenase: adoa (133469397), adob (133486087).
  Deoxycytidine <=> Deoxyuridine. Deoxycytidine + H2O <=> Deoxyuridine + Ammonia (R02485, EC 3.5.4.5). Catalysed by cytidine deaminase: cdab.
  Deoxyuridine <=> dUMP. ATP + Deoxyuridine <=> ADP + dUMP (R02099, EC 2.7.1.21). Catalysed by thymidine kinase: tk1.
  Deoxyuridine <=> dUMP. dUMP + H2O <=> Deoxyuridine + Orthophosphate (R02102, EC 3.1.3.5, 3.1.3.89). Catalysed by 5'-nucleotidase: 133468721, 133469312, nt5c1aa, nt5c2b, 133487516, 133487523, nt5c2l1; 5'-deoxynucleotidase: hddc2; 5'-nucleotidase: nt5e.
  Deoxyuridine <=> Uracil. Deoxyuridine + Orthophosphate <=> Uracil + 2-Deoxy-D-ribose 1-phosphate (R02484, EC 2.4.2.3, 2.4.2.4, 2.4.2.1). Catalysed by uridine phosphorylase: upp1, 133487001; thymidine phosphorylase: tymp; purine-nucleoside phosphorylase: pnp5a, pnp6, pnp4a, 133488558.
  (R)-Lactaldehyde <=> Methylglyoxal. (R)-Lactaldehyde + NAD+ <=> Methylglyoxal + NADH + H+ (R02527, EC 1.1.1.79). Catalysed by glyoxylate/hydroxypyruvate reductase: grhprb, grhpra.
  (R)-S-Lactoylglutathione <=> Methylglyoxal. (R)-S-Lactoylglutathione <=> Glutathione + Methylglyoxal (R02530, EC 4.4.1.5). Catalysed by lactoylglutathione lyase: 133467239, glo1 (133473886).
  Prostaglandin F2alpha <=> Prostaglandin E2. Prostaglandin F2alpha + NADP+ <=> Prostaglandin E2 + NADPH + H+ (R02581, EC 1.1.1.184, 1.1.1.189). Catalysed by carbonyl reductase 1: cbr1.
  Prostaglandin E2 <=> Prostaglandin H2. Prostaglandin H2 <=> Prostaglandin E2 (R02265, EC 5.3.99.3). Catalysed by microsomal prostaglandin-E synthase 2: ptgesl (133475777); microsomal prostaglandin-E synthase 1: ptges (133490037); cytosolic prostaglandin-E synthase: 133465088, 133487944.
  N-Trimethyl-2-aminoethylphosphonate <=> CMP-N-trimethyl-2-aminoethylphosphonate. CTP + N-Trimethyl-2-aminoethylphosphonate <=> Diphosphate + CMP-N-trimethyl-2-aminoethylphosphonate (R02590, EC 2.7.7.15). Catalysed by choline-phosphate cytidylyltransferase: pcyt1bb, pcyt1ba, pcyt1aa.
  CMP-N-trimethyl-2-aminoethylphosphonate <=> Diacylglyceryl-N-trimethyl-2-aminoethylphosphonate. CMP-N-trimethyl-2-aminoethylphosphonate + 1,2-Diacyl-sn-glycerol <=> CMP + Diacylglyceryl-N-trimethyl-2-aminoethylphosphonate (R04922, EC 2.7.8.2). Catalysed by diacylglycerol cholinephosphotransferase: chpt1; choline/ethanolamine phosphotransferase: cept1b.
  beta-D-Fructose 2,6-bisphosphate <=> beta-D-Fructose 6-phosphate. beta-D-Fructose 2,6-bisphosphate + H2O <=> beta-D-Fructose 6-phosphate + Orthophosphate (R02731, EC 3.1.3.46). Catalysed by 6-phosphofructo-2-kinase / fructose-2,6-biphosphatase 3: pfkfb3 (133472038); fructose-2,6-bisphosphatase: tigara (133478670).
